One subsystem of nies144 (asaldivar93/haematococcus_lacustris), a genome-scale metabolic model of an organism or community that the file does not name: 6 reactions and 1 gene.

1. sphinganine 1-phosphate phosphatase, EC 3.1.3, 3.1.3.-, 3.1.3.4
   H2O + Sphinganine 1-phosphate => Phosphate + Sphinganine  (cytoplasm)

2. sphinganine kinase, EC 2.7.1.91
   ATP + Sphinganine => ADP + H+ + Sphinganine 1-phosphate  (cytoplasm)

3. sphinganine 1-phosphate aldolase
   Sphinganine 1-phosphate => Ethanolamine phosphate + Hexadecanal  (cytoplasm)
   Genes: GFH08043.1

4. sphingosine 1-phosphate phosphatase, EC 3.1.3.4
   H2O + Sphingosine 1-phosphate => Phosphate + Sphingosine  (cytoplasm)

5. sphingosine kinase, EC 2.7.1.91
   ATP + Sphingosine => ADP + H+ + Sphingosine 1-phosphate  (cytoplasm)

6. sphingosine 1-phosphate aldolase
   Sphingosine 1-phosphate => Ethanolamine phosphate + Hexadecenal  (cytoplasm)
   Genes: GFH08043.1

Subsystem: G_Sphingolipid metabolism